One subsystem of Lactobacillus_SEED_model (Devlin-Moyer/macaw), a genome-scale metabolic model of an organism or community that the file does not name: 123 reactions and 148 genes (part 1 of 2).
The model file names no subsystems; reactions are grouped by the subsystem or pathway that their identifiers have in BiGG, VMH, KEGG or MetaCyc, so a group may be only a fragment of its pathway.

- H+ [extracellular_0] + Nitrite [extracellular_0] <=> H+ [cytosol_0] + Nitrite [cytosol_0]. nitrite transport in via proton symport reversible, encoded by NC_004567.2_prot_YP_004889323.1_1217.
- 2 H+ [cytosol_0] + Nitrate [cytosol_0] + Menaquinol 8 [cytosol_0] <=> H2O [cytosol_0] + 2 H+ [extracellular_0] + Nitrite [cytosol_0] + Menaquinone 8 [cytosol_0]. Nitrate reductase (Menaquinol-8), encoded by NC_004567.2_prot_YP_004889340.1_1234 and NC_004567.2_prot_YP_004889339.1_1233 and NC_004567.2_prot_YP_004889341.1_1235 and NC_004567.2_prot_YP_004889342.1_1236.
- NADH [cytosol_0] + 3 H+ [cytosol_0] + Menaquinone 8 [cytosol_0] => NAD [cytosol_0] + 2 H+ [extracellular_0] + Menaquinol 8 [cytosol_0]. NADH dehydrogenase (menaquinone-8 & 2 protons) (EC 1.6.5.3), encoded by NC_004567.2_prot_YP_004889217.1_1113.
- 0.5 O2 [cytosol_0] + 2 H+ [cytosol_0] + Menaquinol 8 [cytosol_0] => H2O [cytosol_0] + 2 H+ [extracellular_0] + Menaquinone 8 [cytosol_0]. cytochrome oxidase bd (menaquinol-8: 2 protons), encoded by NC_004567.2_prot_YP_004889035.1_937 or NC_004567.2_prot_YP_004889036.1_938.
- 2 H+ [cytosol_0] + H2 [cytosol_0] + Ubiquinone-8 [cytosol_0] => 2 H+ [extracellular_0] + Ubiquinol-8 [cytosol_0]. hydrogenase (ubiquinone-8: 2 protons) (EC 1.18.99.1), encoded by unknown genes and NC_004567.2_prot_YP_004889035.1_937 and unknown genes.
- H2O [cytosol_0] + ATP [cytosol_0] + L-methionine R-oxide [extracellular_0] => ADP [cytosol_0] + Phosphate [cytosol_0] + H+ [cytosol_0] + L-methionine R-oxide [cytosol_0]. L-methionine R-oxide transport via ABC system, encoded by (NC_004567.2_prot_YP_004890055.1_1942 or NC_004567.2_prot_YP_004889553.1_1448) and (NC_004567.2_prot_YP_004890056.1_1943 or NC_004567.2_prot_YP_004889552.1_1447) and unknown gene.
- H2O [cytosol_0] + ATP [cytosol_0] + Pb [cytosol_0] => ADP [cytosol_0] + Phosphate [cytosol_0] + H+ [cytosol_0] + Pb [extracellular_0]. Lead (Pb+2) ABC transporter, encoded by NC_004567.2_prot_YP_004890836.1_2706 or NC_004567.2_prot_YP_004890865.1_2732 or NC_004567.2_prot_YP_004890619.1_2497.
- Glycine [extracellular_0] + H+ [extracellular_0] <=> Glycine [cytosol_0] + H+ [cytosol_0]. glycine transport in/out via proton symport (EC 2.A.3.1.-), encoded by NC_004567.2_prot_YP_004889967.1_1855 or NC_004567.2_prot_YP_004889607.1_1500 or NC_004567.2_prot_YP_004890846.1_2713.
- H2O [cytosol_0] + ATP [cytosol_0] + L-alanylglycine [extracellular_0] => ADP [cytosol_0] + Phosphate [cytosol_0] + H+ [cytosol_0] + L-alanylglycine [cytosol_0]. oligopeptide transporting ATPase (EC 3.6.3.23, 3.A.1.5.-), encoded by NC_004567.2_prot_YP_004889158.1_1054 or NC_004567.2_prot_YP_004889156.1_1052 or NC_004567.2_prot_YP_004889157.1_1053 or (NC_004567.2_prot_YP_004888166.1_73 or NC_004567.2_prot_YP_004891148.1_3010 or NC_004567.2_prot_YP_004888758.1_662 or NC_004567.2_prot_YP_004888109.1_16 or NC_004567.2_prot_YP_004888253.1_160 or NC_004567.2_prot_YP_004888252.1_159 or NC_004567.2_prot_YP_004889154.1_1050).
- H2O [cytosol_0] + ATP [cytosol_0] + ala-L-Thr-L [extracellular_0] => ADP [cytosol_0] + Phosphate [cytosol_0] + H+ [cytosol_0] + ala-L-Thr-L [cytosol_0]. Dipeptide transport via ABC system (ala-thr) (EC 3.A.1.5.-), encoded by NC_004567.2_prot_YP_004889158.1_1054 or NC_004567.2_prot_YP_004889156.1_1052 or NC_004567.2_prot_YP_004889157.1_1053 or (NC_004567.2_prot_YP_004888758.1_662 or NC_004567.2_prot_YP_004891148.1_3010 or NC_004567.2_prot_YP_004888166.1_73 or NC_004567.2_prot_YP_004888109.1_16 or NC_004567.2_prot_YP_004888252.1_159 or NC_004567.2_prot_YP_004888253.1_160 or NC_004567.2_prot_YP_004889154.1_1050).
- H2O [cytosol_0] + ATP [cytosol_0] + ala-L-glu-L [extracellular_0] => ADP [cytosol_0] + Phosphate [cytosol_0] + H+ [cytosol_0] + ala-L-glu-L [cytosol_0]. Dipeptide transport via ABC system (ala-glu) (EC 3.A.1.5.-), encoded by NC_004567.2_prot_YP_004889158.1_1054 or NC_004567.2_prot_YP_004889156.1_1052 or NC_004567.2_prot_YP_004889157.1_1053 or (NC_004567.2_prot_YP_004888166.1_73 or NC_004567.2_prot_YP_004891148.1_3010 or NC_004567.2_prot_YP_004888758.1_662 or NC_004567.2_prot_YP_004888109.1_16 or NC_004567.2_prot_YP_004888253.1_160 or NC_004567.2_prot_YP_004888252.1_159 or NC_004567.2_prot_YP_004889154.1_1050).
- Phosphoenolpyruvate [cytosol_0] + Salicin [extracellular_0] <=> Pyruvate [cytosol_0] + Salicin-6P [cytosol_0]. salicin transport via PEP:Pyr PTS, encoded by (NC_004567.2_prot_YP_004890687.1_2565 or NC_004567.2_prot_YP_004891007.1_2870 or NC_004567.2_prot_YP_004888843.1_745 or NC_004567.2_prot_YP_004890764.1_2634 or NC_004567.2_prot_YP_004890994.1_2857 or NC_004567.2_prot_YP_004888861.1_763) and unknown gene and NC_004567.2_prot_YP_004889163.1_1059 and (NC_004567.2_prot_YP_004890994.1_2857 or NC_004567.2_prot_YP_004890687.1_2565 or NC_004567.2_prot_YP_004891007.1_2870 or NC_004567.2_prot_YP_004888843.1_745 or NC_004567.2_prot_YP_004888861.1_763) and (NC_004567.2_prot_YP_004890764.1_2634 or NC_004567.2_prot_YP_004889256.1_1150 or NC_004567.2_prot_YP_004890994.1_2857 or NC_004567.2_prot_YP_004890687.1_2565 or NC_004567.2_prot_YP_004891007.1_2870 or NC_004567.2_prot_YP_004888843.1_745 or NC_004567.2_prot_YP_004888861.1_763).
- Phosphoenolpyruvate [cytosol_0] + GLUM [extracellular_0] <=> Pyruvate [cytosol_0] + D-Glucosamine phosphate [cytosol_0]. D-glucosamine transport via PEP:Pyr PTS, encoded by NC_004567.2_prot_YP_004889163.1_1059 and unknown gene.
- Phosphoenolpyruvate [cytosol_0] + D-Fructose [extracellular_0] <=> Pyruvate [cytosol_0] + D-fructose-1-phosphate [cytosol_0]. D-fructose transport via PEP:Pyr PTS, encoded by unknown gene and NC_004567.2_prot_YP_004889847.1_1735 and (NC_004567.2_prot_YP_004889847.1_1735 or NC_004567.2_prot_YP_004890998.1_2861) and NC_004567.2_prot_YP_004889163.1_1059 and (NC_004567.2_prot_YP_004889847.1_1735 or NC_004567.2_prot_YP_004890998.1_2861).
- Phosphoenolpyruvate [cytosol_0] + D-Mannitol [extracellular_0] <=> Pyruvate [cytosol_0] + D-mannitol-1-phosphate [cytosol_0]. mannitol transport via PEP:Pyr PTS, encoded by NC_004567.2_prot_YP_004888277.1_184 and NC_004567.2_prot_YP_004889163.1_1059 and NC_004567.2_prot_YP_004888277.1_184 and unknown gene and NC_004567.2_prot_YP_004888279.1_186.
- Phosphoenolpyruvate [cytosol_0] + Maltose [extracellular_0] <=> Pyruvate [cytosol_0] + maltose-6-phosphate [cytosol_0]. maltose transport via PEP:Pyr PTS, encoded by unknown gene and NC_004567.2_prot_YP_004889163.1_1059 and unknown genes.
- Phosphoenolpyruvate [cytosol_0] + Sucrose [extracellular_0] <=> Pyruvate [cytosol_0] + 6-Phosphosucrose [cytosol_0]. sucrose transport via PEP:Pyr PTS, encoded by NC_004567.2_prot_YP_004889163.1_1059 and unknown gene and (NC_004567.2_prot_YP_004888242.1_149 or NC_004567.2_prot_YP_004890755.1_2625) and (NC_004567.2_prot_YP_004888242.1_149 or NC_004567.2_prot_YP_004890755.1_2625).
- Phosphoenolpyruvate [cytosol_0] + Dulcose [extracellular_0] <=> Pyruvate [cytosol_0] + Galactitol 1-phosphate [cytosol_0]. Galactitol transport via PEP:Pyr PTS, encoded by NC_004567.2_prot_YP_004889163.1_1059 and unknown gene and (NC_004567.2_prot_YP_004891025.1_2888 or NC_004567.2_prot_YP_004891075.1_2937) and (NC_004567.2_prot_YP_004891074.1_2936 or NC_004567.2_prot_YP_004891026.1_2889) and (NC_004567.2_prot_YP_004891076.1_2938 or NC_004567.2_prot_YP_004891024.1_2887).
- Phosphoenolpyruvate [cytosol_0] + N-Acetyl-D-glucosamine [extracellular_0] <=> Pyruvate [cytosol_0] + N-Acetyl-D-glucosamine 6-phosphate [cytosol_0]. N-Acetyl-D-glucosamine transport via PEP:Pyr PTS, encoded by NC_004567.2_prot_YP_004889163.1_1059 and unknown gene and (NC_004567.2_prot_YP_004890547.1_2431 or NC_004567.2_prot_YP_004890207.1_2094) and (NC_004567.2_prot_YP_004890207.1_2094 or NC_004567.2_prot_YP_004890547.1_2431).
- Phosphoenolpyruvate [cytosol_0] + Ursin [extracellular_0] <=> Pyruvate [cytosol_0] + Arbutin-6P [cytosol_0]. arbutin transport via PEP:Pyr PTS, encoded by unknown gene and (NC_004567.2_prot_YP_004890994.1_2857 or NC_004567.2_prot_YP_004890687.1_2565 or NC_004567.2_prot_YP_004891007.1_2870 or NC_004567.2_prot_YP_004888843.1_745 or NC_004567.2_prot_YP_004888861.1_763) and NC_004567.2_prot_YP_004889163.1_1059 and (NC_004567.2_prot_YP_004888861.1_763 or NC_004567.2_prot_YP_004890764.1_2634 or NC_004567.2_prot_YP_004890994.1_2857 or NC_004567.2_prot_YP_004889256.1_1150 or NC_004567.2_prot_YP_004890687.1_2565 or NC_004567.2_prot_YP_004891007.1_2870 or NC_004567.2_prot_YP_004888843.1_745) and (NC_004567.2_prot_YP_004890994.1_2857 or NC_004567.2_prot_YP_004890764.1_2634 or NC_004567.2_prot_YP_004888843.1_745 or NC_004567.2_prot_YP_004891007.1_2870 or NC_004567.2_prot_YP_004890687.1_2565 or NC_004567.2_prot_YP_004888861.1_763).
- Phosphoenolpyruvate [cytosol_0] + Sorbitol [extracellular_0] <=> Pyruvate [cytosol_0] + Sorbitol 6-phosphate [cytosol_0]. D-sorbitol transport via PEP:Pyr PTS, encoded by NC_004567.2_prot_YP_004889163.1_1059 and NC_004567.2_prot_YP_004891120.1_2982 and unknown genes and (NC_004567.2_prot_YP_004891122.1_2984 or NC_004567.2_prot_YP_004891092.1_2954).
- Phosphoenolpyruvate [cytosol_0] + D-Mannose [extracellular_0] <=> Pyruvate [cytosol_0] + D-mannose-6-phosphate [cytosol_0]. D-mannose transport via PEP:Pyr PTS, encoded by (NC_004567.2_prot_YP_004888576.1_480 or NC_004567.2_prot_YP_004890294.1_2179) or (NC_004567.2_prot_YP_004889163.1_1059 and (NC_004567.2_prot_YP_004888586.1_490 or NC_004567.2_prot_YP_004888585.1_489 or NC_004567.2_prot_YP_004888574.1_478 or NC_004567.2_prot_YP_004890296.1_2181) and unknown gene and NC_004567.2_prot_YP_004888575.1_479 and (NC_004567.2_prot_YP_004888586.1_490 or NC_004567.2_prot_YP_004888585.1_489 or NC_004567.2_prot_YP_004890296.1_2181 or NC_004567.2_prot_YP_004888574.1_478)).
- D-Glucose [extracellular_0] + Phosphoenolpyruvate [cytosol_0] <=> Pyruvate [cytosol_0] + D-glucose-6-phosphate [cytosol_0]. D glucose transport via PEP Pyr PTS, encoded by (NC_004567.2_prot_YP_004888841.1_743 and NC_004567.2_prot_YP_004888841.1_743 and NC_004567.2_prot_YP_004888841.1_743) or (unknown gene and NC_004567.2_prot_YP_004889163.1_1059 and NC_004567.2_prot_YP_004888841.1_743 and NC_004567.2_prot_YP_004888841.1_743 and NC_004567.2_prot_YP_004888841.1_743).
- Phosphoenolpyruvate [cytosol_0] + TRHL [extracellular_0] <=> Pyruvate [cytosol_0] + Trehalose 6-phosphate [cytosol_0]. trehalose transport via PEP:Pyr PTS, encoded by (NC_004567.2_prot_YP_004888306.1_213 or NC_004567.2_prot_YP_004888307.1_214 or NC_004567.2_prot_YP_004890772.1_2642) and (NC_004567.2_prot_YP_004888307.1_214 or NC_004567.2_prot_YP_004890772.1_2642 or NC_004567.2_prot_YP_004888306.1_213) and NC_004567.2_prot_YP_004889163.1_1059 and unknown gene.
- Phosphoenolpyruvate [cytosol_0] + CELB [extracellular_0] <=> Pyruvate [cytosol_0] + cellobiose 6-phoshate [cytosol_0]. cellobiose transport via PEP:Pyr PTS, encoded by ((NC_004567.2_prot_YP_004889255.1_1149 or NC_004567.2_prot_YP_004890401.1_2286) and (NC_004567.2_prot_YP_004888456.1_360 or NC_004567.2_prot_YP_004889257.1_1151 or NC_004567.2_prot_YP_004890581.1_2461 or NC_004567.2_prot_YP_004890989.1_2852 or NC_004567.2_prot_YP_004888326.1_233 or NC_004567.2_prot_YP_004888458.1_362 or NC_004567.2_prot_YP_004889058.1_958 or NC_004567.2_prot_YP_004888290.1_197 or NC_004567.2_prot_YP_004889067.1_967)) or (NC_004567.2_prot_YP_004890580.1_2460 or NC_004567.2_prot_YP_004889256.1_1150 or NC_004567.2_prot_YP_004890402.1_2287).
- H2O [cytosol_0] + ATP [cytosol_0] + Cd2+ [cytosol_0] => ADP [cytosol_0] + Phosphate [cytosol_0] + H+ [cytosol_0] + Cd2+ [extracellular_0]. Cadmium translocating P type ATPase (EC 3.6.3.3, 3.6.3.46, 3.A.3.-.-), encoded by NC_004567.2_prot_YP_004890865.1_2732 or NC_004567.2_prot_YP_004890619.1_2497 or NC_004567.2_prot_YP_004890836.1_2706.
- H+ [extracellular_0] + K+ [extracellular_0] + Cd2+ [cytosol_0] <=> H+ [cytosol_0] + K+ [cytosol_0] + Cd2+ [extracellular_0]. cadminum transport out via antiport, encoded by NC_004567.2_prot_YP_004890809.1_2679.
- H2O [cytosol_0] + ATP [cytosol_0] + Glycerol-3-phosphate [extracellular_0] => ADP [cytosol_0] + Phosphate [cytosol_0] + H+ [cytosol_0] + Glycerol-3-phosphate [cytosol_0]. ATP phosphohydrolase glycerol 3 phosphate importing (EC 3.6.3.20, 7.6.2.j), encoded by NC_004567.2_prot_YP_004889198.1_1094 or NC_004567.2_prot_YP_004889201.1_1097 or NC_004567.2_prot_YP_004889200.1_1096 or NC_004567.2_prot_YP_004889199.1_1095.
- H2O [cytosol_0] => H2O [extracellular_0]. H2Ot5, encoded by unknown gene.
- L-Glutamate [extracellular_0] + Na+ [extracellular_0] <=> L-Glutamate [cytosol_0] + Na+ [cytosol_0]. Na plus glutamate symport, encoded by NC_004567.2_prot_YP_004890431.1_2318.
- H2O [cytosol_0] + ATP [cytosol_0] + L-Leucine [extracellular_0] => ADP [cytosol_0] + Phosphate [cytosol_0] + H+ [cytosol_0] + L-Leucine [cytosol_0]. nonpolar amino acid transporting ATPase (EC 3.6.3.22), encoded by NC_004567.2_prot_YP_004890557.1_2439 or NC_004567.2_prot_YP_004890559.1_2441 or NC_004567.2_prot_YP_004890558.1_2440 or NC_004567.2_prot_YP_004890560.1_2442 or NC_004567.2_prot_YP_004890561.1_2443.
- H+ [extracellular_0] + L-Leucine [extracellular_0] <=> H+ [cytosol_0] + L-Leucine [cytosol_0]. Branched chain amino acid:H+ symporter (Leucine), encoded by NC_004567.2_prot_YP_004888423.1_330 or NC_004567.2_prot_YP_004889941.1_1829 or NC_004567.2_prot_YP_004890950.1_2813.
- H+ [extracellular_0] + L-Arabinose [extracellular_0] <=> H+ [cytosol_0] + L-Arabinose [cytosol_0]. L-arabinose transport via proton symport, encoded by NC_004567.2_prot_YP_004891034.1_2897.
- H2O [cytosol_0] + ATP [cytosol_0] + Cys-Gly [extracellular_0] => ADP [cytosol_0] + Phosphate [cytosol_0] + H+ [cytosol_0] + Cys-Gly [cytosol_0]. oligopeptide transporting ATPase (EC 3.6.3.23, 3.A.1.5.-), encoded by NC_004567.2_prot_YP_004889158.1_1054 or NC_004567.2_prot_YP_004889156.1_1052 or NC_004567.2_prot_YP_004889157.1_1053 or (NC_004567.2_prot_YP_004891148.1_3010 or NC_004567.2_prot_YP_004888166.1_73 or NC_004567.2_prot_YP_004888758.1_662 or NC_004567.2_prot_YP_004888109.1_16 or NC_004567.2_prot_YP_004888253.1_160 or NC_004567.2_prot_YP_004888252.1_159 or NC_004567.2_prot_YP_004889154.1_1050).
- H+ [extracellular_0] + GLCN [extracellular_0] <=> H+ [cytosol_0] + GLCN [cytosol_0]. D gluconate transport via proton symport reversible, encoded by NC_004567.2_prot_YP_004889144.1_1040.
- NH3 [extracellular_0] <=> NH3 [cytosol_0]. Ammonia transport via diffusion, encoded by NC_004567.2_prot_YP_004888382.1_289.
- H2O [cytosol_0] + ATP [cytosol_0] + Fe2+ [extracellular_0] => ADP [cytosol_0] + Phosphate [cytosol_0] + H+ [cytosol_0] + Fe2+ [cytosol_0]. iron (II) transport via ABC system, encoded by NC_004567.2_prot_YP_004889309.1_1203.
- Nicotinamide ribonucleotide [extracellular_0] <=> Nicotinamide ribonucleotide [cytosol_0]. NMN permease, encoded by NC_004567.2_prot_YP_004888560.1_464.
- H2O [cytosol_0] + ATP [cytosol_0] + Gly-Met [extracellular_0] => ADP [cytosol_0] + Phosphate [cytosol_0] + H+ [cytosol_0] + Gly-Met [cytosol_0]. oligopeptide transporting ATPase (EC 3.6.3.23, 3.A.1.5.-), encoded by NC_004567.2_prot_YP_004889158.1_1054 or NC_004567.2_prot_YP_004889156.1_1052 or NC_004567.2_prot_YP_004889157.1_1053 or (NC_004567.2_prot_YP_004889154.1_1050 or NC_004567.2_prot_YP_004888252.1_159 or NC_004567.2_prot_YP_004888253.1_160 or NC_004567.2_prot_YP_004888109.1_16 or NC_004567.2_prot_YP_004888758.1_662 or NC_004567.2_prot_YP_004891148.1_3010 or NC_004567.2_prot_YP_004888166.1_73).
- H2O [cytosol_0] + ATP [cytosol_0] + Phosphate [extracellular_0] <=> ADP [cytosol_0] + 2 Phosphate [cytosol_0] + H+ [cytosol_0]. phosphate transporting ATPase (EC 3.6.3.27, 3.A.1.7.-, 7.3.2.1), encoded by NC_004567.2_prot_YP_004888728.1_632 and (NC_004567.2_prot_YP_004888715.1_619 or NC_004567.2_prot_YP_004888726.1_630) and (NC_004567.2_prot_YP_004888730.1_634 or NC_004567.2_prot_YP_004888729.1_633) and NC_004567.2_prot_YP_004888727.1_631.
- H2O [cytosol_0] + ATP [cytosol_0] + L-Methionine [extracellular_0] => ADP [cytosol_0] + Phosphate [cytosol_0] + L-Methionine [cytosol_0] + H+ [cytosol_0]. nonpolar amino acid transporting ATPase (EC 3.6.3.22), encoded by (NC_004567.2_prot_YP_004890055.1_1942 or NC_004567.2_prot_YP_004889553.1_1448) and (NC_004567.2_prot_YP_004889552.1_1447 or NC_004567.2_prot_YP_004890056.1_1943) and unknown gene.
- 0.5 O2 [cytosol_0] + 2.5 H+ [cytosol_0] + Ubiquinol-8 [cytosol_0] => H2O [cytosol_0] + 2.5 H+ [extracellular_0] + Ubiquinone-8 [cytosol_0]. cytochrome oxidase bo3 (ubiquinol-8: 2.5 protons), encoded by NC_004567.2_prot_YP_004889035.1_937 and NC_004567.2_prot_YP_004889036.1_938.
- H2O [cytosol_0] + ATP [cytosol_0] + Choline sulfate [extracellular_0] => ADP [cytosol_0] + Phosphate [cytosol_0] + H+ [cytosol_0] + Choline sulfate [cytosol_0]. Choline ABC transport, encoded by NC_004567.2_prot_YP_004889434.1_1328.
- H2O [cytosol_0] + ATP [cytosol_0] + Choline [extracellular_0] => ADP [cytosol_0] + Phosphate [cytosol_0] + H+ [cytosol_0] + Choline [cytosol_0]. choline transport via ABC system, encoded by NC_004567.2_prot_YP_004889434.1_1328.
- H2O [cytosol_0] + ATP [cytosol_0] + ala-L-asp-L [extracellular_0] => ADP [cytosol_0] + Phosphate [cytosol_0] + H+ [cytosol_0] + ala-L-asp-L [cytosol_0]. oligopeptide transporting ATPase (EC 3.6.3.23, 3.A.1.5.-), encoded by NC_004567.2_prot_YP_004889158.1_1054 or NC_004567.2_prot_YP_004889156.1_1052 or NC_004567.2_prot_YP_004889157.1_1053 or (NC_004567.2_prot_YP_004889154.1_1050 or NC_004567.2_prot_YP_004888252.1_159 or NC_004567.2_prot_YP_004888253.1_160 or NC_004567.2_prot_YP_004888109.1_16 or NC_004567.2_prot_YP_004888758.1_662 or NC_004567.2_prot_YP_004888166.1_73 or NC_004567.2_prot_YP_004891148.1_3010).
- H+ [extracellular_0] + L-Isoleucine [extracellular_0] <=> H+ [cytosol_0] + L-Isoleucine [cytosol_0]. Branched chain amino acid:H+ symporter (Isoleucine), encoded by NC_004567.2_prot_YP_004888423.1_330 or NC_004567.2_prot_YP_004889941.1_1829 or NC_004567.2_prot_YP_004890950.1_2813.
- NADH [cytosol_0] + 3.8 H+ [cytosol_0] + 2-Demethylmenaquinone 8 [cytosol_0] <=> NAD [cytosol_0] + 2.8 H+ [extracellular_0] + 2-Demethylmenaquinol 8 [cytosol_0]. NADH dehydrogenase (demethylmenaquinone-8 & 2.8 protons) (EC 1.6.5.3), encoded by NC_004567.2_prot_YP_004889217.1_1113.
- H2O [cytosol_0] + ATP [cytosol_0] + Gly-Phe [extracellular_0] => ADP [cytosol_0] + Phosphate [cytosol_0] + H+ [cytosol_0] + Gly-Phe [cytosol_0]. Gly-Phe ABC transporters (EC 3.A.1.5.-), encoded by NC_004567.2_prot_YP_004889158.1_1054 or NC_004567.2_prot_YP_004889156.1_1052 or NC_004567.2_prot_YP_004889157.1_1053 or (NC_004567.2_prot_YP_004888758.1_662 or NC_004567.2_prot_YP_004888166.1_73 or NC_004567.2_prot_YP_004891148.1_3010 or NC_004567.2_prot_YP_004888109.1_16 or NC_004567.2_prot_YP_004888252.1_159 or NC_004567.2_prot_YP_004888253.1_160 or NC_004567.2_prot_YP_004889154.1_1050).
- H+ [extracellular_0] + D-Serine [extracellular_0] <=> H+ [cytosol_0] + D-Serine [cytosol_0]. D serine transport via proton symport (EC 2.A.3.1.-), encoded by NC_004567.2_prot_YP_004889607.1_1500 or NC_004567.2_prot_YP_004890846.1_2713 or NC_004567.2_prot_YP_004889967.1_1855.
- L-Serine [extracellular_0] + H+ [extracellular_0] <=> L-Serine [cytosol_0] + H+ [cytosol_0]. SERt2 (EC 2.A.42.-.-), encoded by (NC_004567.2_prot_YP_004889967.1_1855 or NC_004567.2_prot_YP_004889607.1_1500 or NC_004567.2_prot_YP_004890846.1_2713) or NC_004567.2_prot_YP_004888511.1_415.
- H+ [extracellular_0] + Xylose [extracellular_0] <=> H+ [cytosol_0] + Xylose [cytosol_0]. D-xylose transport in via proton symport, encoded by NC_004567.2_prot_YP_004891034.1_2897 or (NC_004567.2_prot_YP_004888921.1_823 or NC_004567.2_prot_YP_004888367.1_274).
- H2O [cytosol_0] + ATP [cytosol_0] + Ferrichrome [extracellular_0] => ADP [cytosol_0] + Phosphate [cytosol_0] + H+ [cytosol_0] + Ferrichrome [cytosol_0]. ferrichrome transport via ABC system, encoded by unknown gene and NC_004567.2_prot_YP_004890664.1_2542 and unknown genes.
- H2O [cytosol_0] + ATP [cytosol_0] + D-Methionine [extracellular_0] => ADP [cytosol_0] + Phosphate [cytosol_0] + H+ [cytosol_0] + D-Methionine [cytosol_0]. D methionine transport via ABC system (EC 7.4.2.j), encoded by (NC_004567.2_prot_YP_004890056.1_1943 or NC_004567.2_prot_YP_004889552.1_1447) and unknown gene and (NC_004567.2_prot_YP_004890055.1_1942 or NC_004567.2_prot_YP_004889553.1_1448).
- H2O [cytosol_0] + ATP [cytosol_0] + Butyro-betaine [extracellular_0] => ADP [cytosol_0] + Phosphate [cytosol_0] + H+ [cytosol_0] + Butyro-betaine [cytosol_0]. Butyro-betaine ABC transport, encoded by NC_004567.2_prot_YP_004888398.1_305 and NC_004567.2_prot_YP_004888399.1_306 and NC_004567.2_prot_YP_004888398.1_305.
- H2O [cytosol_0] + ATP [cytosol_0] + Gly-Cys [extracellular_0] => ADP [cytosol_0] + Phosphate [cytosol_0] + H+ [cytosol_0] + Gly-Cys [cytosol_0]. Gly-Cys ABC transporters (EC 3.A.1.5.-), encoded by NC_004567.2_prot_YP_004889158.1_1054 or NC_004567.2_prot_YP_004889156.1_1052 or NC_004567.2_prot_YP_004889157.1_1053 or (NC_004567.2_prot_YP_004889154.1_1050 or NC_004567.2_prot_YP_004888253.1_160 or NC_004567.2_prot_YP_004888252.1_159 or NC_004567.2_prot_YP_004888109.1_16 or NC_004567.2_prot_YP_004888166.1_73 or NC_004567.2_prot_YP_004891148.1_3010 or NC_004567.2_prot_YP_004888758.1_662).

Subsystem: Transport